M_Bacteroides_thetaiotaomicron_VPI_5482 (IdunBurgos/SteadierCom-Case-Studies): COA SYNTHESIS
Organism: Bacteroides thetaiotaomicron
3 reactions and 4 genes.
The model file names no subsystems; reactions are grouped by the subsystem or pathway that their identifiers have in BiGG, VMH, KEGG or MetaCyc, so a group may be only a fragment of its pathway.

- ATP + pantetheine <=> ADP + H+ + Pantetheine 4-phosphate in the cytoplasm. ATP:Pantothenate 4-Phosphotransferase (EC 2.7.1.33), encoded by 226186.12.4443_9.peg. MetaNetX MNXR5843.
- ATP + H+ + Pantetheine 4-phosphate => Dephospho-CoA + Diphosphate in the cytoplasm. Phosphopantetheine Adenylyltransferase (Ec 2.7.7.3), encoded by 226186.12.3076_16.peg or 226186.12.3087_15.peg. MetaNetX MNXR4514.
- D-4-Phosphopantothenate + CTP + L-cysteine => N-((R)-4-Phosphopantothenoyl)-L-cysteine + CMP + H+ + Diphosphate in the cytoplasm. (R)-4-Phosphopantothenate:L-Cysteine Ligase Ec:6.3.2.5, encoded by 226186.12.1396.peg. MetaNetX MNXR4400.

Genes: 226186.12.3076_16.peg, 226186.12.3087_15.peg, 226186.12.4443_9.peg, 226186.12.1396.peg